Path2Models BMID000000142003: Aminoacyl-tRNA biosynthesis
Organism: Ehrlichia canis (strain Jake)
22 reactions and 25 genes.
The model assigns no subsystems; reactions are grouped by the KEGG pathway of their KEGG reaction, so a group may be only a fragment of its pathway. Arrows are two-way because the pipeline did not curate directions.

- (6S)-5,6,7,8-tetrahydrofolate + N-formylmethionyl-tRNA(fMet) <-> 10-formyltetrahydrofolate(2-) + Met-tRNA(Met) in the intracellular. 10-Formyltetrahydrofolate:L-methionyl-tRNA N-formyltransferase (EC 2.1.2.9), encoded by Ecaj_0205.
- H(+) + diphosphate(3-) + AMP + Met-tRNA(Met) <-> ATP + L-methionine zwitterion + tRNA(Met) in the intracellular. L-Methionine:tRNAMet ligase (AMP-forming) (EC 6.1.1.10), encoded by Ecaj_0807.
- H(+) + ATP + L-cysteine zwitterion + tRNA(Cys) <-> diphosphate(3-) + AMP + L-cysteinyl-tRNA(Cys) in the intracellular. L-Cysteine:tRNA(Cys) ligase (AMP-forming) (EC 6.1.1.16), encoded by Ecaj_0308.
- ATP + L-glutamate + tRNA(Glu) <-> diphosphate(3-) + AMP + L-glutamyl-tRNA(Glu) in the intracellular. L-glutamate:tRNA(Glu) ligase (AMP-forming) (EC 6.1.1.17, 6.1.1.24), encoded by Ecaj_0432 or Ecaj_0795.
- H2O + ATP + L-glutamine zwitterion + L-glutamyl-tRNA(Glu) <-> 2 H(+) + ADP + L-glutamate + Gln-tRNA(Gln) + phosphate in the intracellular. Glu-tRNA(Gln):L-glutamine amido-ligase(ADP-forming) (EC 6.3.5.7), encoded by Ecaj_0268 or Ecaj_0352 or Ecaj_0827.
- H2O + ATP + L-glutamine zwitterion + L-aspartyl-tRNA(Asn) <-> 2 H(+) + ADP + L-glutamate + Asn-tRNA(Asn) + phosphate in the intracellular. Asp-tRNA(Asn):L-glutamine amido-ligase (ADP-forming) (EC 6.3.5.6), encoded by Ecaj_0268 or Ecaj_0352 or Ecaj_0827.
- H(+) + diphosphate(3-) + AMP + L-isoleucyl-tRNA(Ile) <-> L-isoleucine zwitterion + ATP + tRNA(Ile) in the intracellular. L-Isoleucine:tRNA(Ile) ligase (AMP-forming) (EC 6.1.1.5), encoded by Ecaj_0495.
- H(+) + diphosphate(3-) + AMP + L-histidyl-tRNA(His) <-> L-histidine zwitterion + ATP + tRNA(His) in the intracellular. L-Histidine:tRNA(His) ligase (AMP-forming) (EC 6.1.1.21), encoded by Ecaj_0712.
- H(+) + diphosphate(3-) + AMP + L-phenylalanyl-tRNA(Phe) <-> ATP + tRNA(Phe) + L-phenylalanine in the intracellular. L-Phenylalanine:tRNA(Ala) ligase (AMP-forming) (EC 6.1.1.20), encoded by Ecaj_0133 or Ecaj_0587.
- 2 H(+) + diphosphate(3-) + AMP + Arg-tRNA(Arg) <-> ATP + L-argininium(1+) + tRNA(Arg) in the intracellular. L-Arginine:tRNA(Arg) ligase (AMP-forming) (EC 6.1.1.19), encoded by Ecaj_0498.
- H(+) + diphosphate(3-) + AMP + glycyl-tRNA(Gly) <-> glycine + ATP + tRNA(Gly) in the intracellular. glycine:tRNA(Gly) ligase (AMP-forming) (EC 6.1.1.14), encoded by Ecaj_0003 or Ecaj_0004.
- ATP + L-aspartate(1-) + tRNA(Asp) <-> diphosphate(3-) + AMP + L-aspartyl-tRNA(Asn) in the intracellular. L-Aspartate:tRNA(Asp) ligase (AMP-forming) (EC 6.1.1.12, 6.1.1.23), encoded by Ecaj_0672.
- H(+) + diphosphate(3-) + AMP + L-seryl-tRNA(Ser) <-> ATP + L-serine + tRNA(Ser) in the intracellular. L-Serine:tRNA(Ser) ligase (AMP-forming) (EC 6.1.1.11), encoded by Ecaj_0454.
- H(+) + ATP + L-serine + tRNA(Sec) <-> diphosphate(3-) + AMP + L-seryl-tRNA(Sec) in the intracellular. L-serine:tRNASec ligase (AMP-forming) (EC 6.1.1.11), encoded by Ecaj_0454.
- H(+) + diphosphate(3-) + AMP + L-valyl-tRNA(Val) <-> L-valine zwitterion + ATP + tRNA(Val) in the intracellular. L-Valine:tRNAVal ligase (AMP-forming) (EC 6.1.1.9), encoded by Ecaj_0088.
- H(+) + diphosphate(3-) + AMP + Ala-tRNA(Ala) <-> ATP + L-alanine zwitterion + tRNA(Ala) in the intracellular. L-Alanine:tRNA(Ala) ligase (AMP-forming) (EC 6.1.1.7), encoded by Ecaj_0146.
- H(+) + ATP + L-lysinium(1+) + MNXM95609 <-> diphosphate(3-) + AMP + L-lysyl-tRNA(Lys) in the intracellular. L-Lysine:tRNALys ligase (AMP-forming) (EC 6.1.1.6), encoded by Ecaj_0413.
- H(+) + diphosphate(3-) + AMP + Leu-tRNA(Leu) <-> L-leucine zwitterion + ATP + tRNA(Leu) in the intracellular. L-Leucine:tRNA(Leu) ligase (AMP-forming) (EC 6.1.1.4), encoded by Ecaj_0282.
- H(+) + diphosphate(3-) + AMP + L-threonyl-tRNA(Thr) <-> L-threonine zwitterion + ATP + tRNA(Thr) in the intracellular. L-Threonine:tRNA(Thr) ligase (AMP-forming) (EC 6.1.1.3), encoded by Ecaj_0934.
- H(+) + diphosphate(3-) + AMP + L-tryptophyl-tRNA(Trp) <-> ATP + tRNA(Trp) + L-tryptophan zwitterion in the intracellular. L-Tryptophan -tRNA(Trp) ligase (AMP-forming) (EC 6.1.1.2), encoded by Ecaj_0110.
- H(+) + diphosphate(3-) + AMP + L-tyrosyl-tRNA(Tyr) <-> ATP + L-tyrosine zwitterion + tRNA(Tyr) in the intracellular. L-Tyrosine:tRNA(Tyr) ligase (AMP-forming) (EC 6.1.1.1), encoded by Ecaj_0055.
- H(+) + diphosphate(3-) + AMP + L-prolyl-tRNA(Pro) <-> L-proline + ATP + tRNA(Pro) in the intracellular. L-proline:tRNA(Pro) ligase (AMP-forming) (EC 6.1.1.15), encoded by Ecaj_0327.

Genes: Ecaj_0205, Ecaj_0432, Ecaj_0795, Ecaj_0495, Ecaj_0712, Ecaj_0133, Ecaj_0587, Ecaj_0498, Ecaj_0308, Ecaj_0003, Ecaj_0004, Ecaj_0672, Ecaj_0454, Ecaj_0807, Ecaj_0088, Ecaj_0146, Ecaj_0413, Ecaj_0282, Ecaj_0934, Ecaj_0110, Ecaj_0055, Ecaj_0327, Ecaj_0268, Ecaj_0352, Ecaj_0827